Pathway: Histidine metabolism - Streptomyces sp. SirexAA-E
KEGG pathway ssx00340
Organism: Streptomyces sp. SirexAA-E (Prokaryotes > Bacteria > Actinomycetota > Streptomyces)
Derived from the reference map by orthology, which does not show that the pathway is active here.
Only part of this genome's gene assignments is listed here.
Class: Metabolism > Amino acid metabolism

[Histidine biosynthesis, PRPP => histidine (module M00026, complete in this genome)]
Step 1: 5-Phospho-alpha-D-ribose 1-diphosphate <=> 1-(5-Phospho-D-ribosyl)-ATP. 1-(5-Phospho-D-ribosyl)-ATP + Diphosphate <=> ATP + 5-Phospho-alpha-D-ribose 1-diphosphate (R01071, EC 2.4.2.17). Catalysed by ATP phosphoribosyltransferase: SACTE_0853.
Step 2: 1-(5-Phospho-D-ribosyl)-ATP => Phosphoribosyl-AMP. 1-(5-Phospho-D-ribosyl)-ATP + H2O <=> Phosphoribosyl-AMP + Diphosphate (R04035, EC 3.6.1.31). Catalysed by phosphoribosyl-ATP pyrophosphohydrolase: SACTE_0854.
Step 3: Phosphoribosyl-AMP => 5-(5-Phospho-D-ribosylaminoformimino)-1-(5-phosphoribosyl)-imidazole-4-carboxamide. Phosphoribosyl-AMP + H2O <=> 5-(5-Phospho-D-ribosylaminoformimino)-1-(5-phosphoribosyl)-imidazole-4-carboxamide (R04037, EC 3.5.4.19). Catalysed by phosphoribosyl-AMP cyclohydrolase: SACTE_1468.
Step 4: 5-(5-Phospho-D-ribosylaminoformimino)-1-(5-phosphoribosyl)-imidazole-4-carboxamide <=> N-(5'-Phospho-D-1'-ribulosylformimino)-5-amino-1-(5''-phospho-D-ribosyl)-4-imidazolecarboxamide (R04640, EC 5.3.1.16). Catalysed by phosphoribosyl isomerase A: SACTE_1476.
Step 5: N-(5'-Phospho-D-1'-ribulosylformimino)-5-amino-1-(5''-phospho-D-ribosyl)-4-imidazolecarboxamide => D-erythro-1-(Imidazol-4-yl)glycerol 3-phosphate. N-(5'-Phospho-D-1'-ribulosylformimino)-5-amino-1-(5''-phospho-D-ribosyl)-4-imidazolecarboxamide + L-Glutamine <=> D-erythro-1-(Imidazol-4-yl)glycerol 3-phosphate + 1-(5'-Phosphoribosyl)-5-amino-4-imidazolecarboxamide + L-Glutamate (R04558, EC 4.3.2.10). Catalysed by imidazole glycerol-phosphate synthase subunit HisF: SACTE_1474; imidazole glycerol-phosphate synthase subunit HisH: SACTE_1477.
Step 6: D-erythro-1-(Imidazol-4-yl)glycerol 3-phosphate => 3-(Imidazol-4-yl)-2-oxopropyl phosphate. D-erythro-1-(Imidazol-4-yl)glycerol 3-phosphate <=> 3-(Imidazol-4-yl)-2-oxopropyl phosphate + H2O (R03457, EC 4.2.1.19). Catalysed by imidazoleglycerol-phosphate dehydratase: SACTE_1479.
Step 7: 3-(Imidazol-4-yl)-2-oxopropyl phosphate <=> L-Histidinol phosphate. L-Histidinol phosphate + 2-Oxoglutarate <=> 3-(Imidazol-4-yl)-2-oxopropyl phosphate + L-Glutamate (R03243, EC 2.6.1.9). Catalysed by histidinol-phosphate aminotransferase: SACTE_1280, SACTE_1480, SACTE_3365.
Step 8: L-Histidinol phosphate => L-Histidinol. L-Histidinol phosphate + H2O <=> L-Histidinol + Orthophosphate (R03013, EC 3.1.3.15). Catalysed by histidinol-phosphatase: SACTE_4441.
Step 9: L-Histidinol => L-Histidinal. L-Histidinol + NAD+ <=> L-Histidinal + NADH + H+ (R03012, EC 1.1.1.23). Catalysed by histidinol dehydrogenase: SACTE_1481.
Step 10: L-Histidinal => L-Histidine. L-Histidinal + H2O + NAD+ <=> L-Histidine + NADH + H+ (R01163, EC 1.1.1.23). Catalysed by histidinol dehydrogenase: SACTE_1481.

[Ergothioneine biosynthesis, bacteria, histidine => ergothioneine (module M01062, partly present)]
Step 1: L-Glutamate + L-Cysteine => gamma-L-Glutamyl-L-cysteine. ATP + L-Glutamate + L-Cysteine <=> ADP + Orthophosphate + gamma-L-Glutamyl-L-cysteine (R00894, EC 6.3.2.2). Catalysed by glutamate---cysteine ligase: SACTE_6225.
Step 2: New starting compound: L-Histidine => Hercynine. L-Histidine + 3 S-Adenosyl-L-methionine + H+ <=> Hercynine + 3 S-Adenosyl-L-homocysteine (R01169, EC 2.1.1.44). Catalysed by L-histidine Nalpha-methyltransferase: SACTE_6222.
Step 3: gamma-L-Glutamyl-L-cysteine + Hercynine => gamma-L-Glutamyl-S-(hercyn-2-yl)-L-cysteine S-oxide. Hercynine + gamma-L-Glutamyl-L-cysteine + Oxygen <=> gamma-L-Glutamyl-S-(hercyn-2-yl)-L-cysteine S-oxide + H2O (R11013, EC 1.14.99.50). Catalysed by gamma-glutamyl hercynylcysteine S-oxide synthase: SACTE_6224.
Step 4: gamma-L-Glutamyl-S-(hercyn-2-yl)-L-cysteine S-oxide => S-(Hercyn-2-yl)-L-cysteine S-oxide. gamma-L-Glutamyl-S-(hercyn-2-yl)-L-cysteine S-oxide + H2O <=> S-(Hercyn-2-yl)-L-cysteine S-oxide + L-Glutamate (R11021, EC 3.5.1.118). Catalysed by gamma-glutamyl hercynylcysteine S-oxide hydrolase: SACTE_6223.
Step 5: S-(Hercyn-2-yl)-L-cysteine S-oxide => Ergothioneine. Reaction R11023.

[Histidine degradation, histidine => N-formiminoglutamate => glutamate (module M00045, partly present)]
Step 1: L-Histidine => Urocanate. L-Histidine <=> Urocanate + Ammonia (R01168, EC 4.3.1.3). Catalysed by histidine ammonia-lyase: SACTE_0104, SACTE_4191.
Step 2: Urocanate => 4-Imidazolone-5-propanoate. 4-Imidazolone-5-propanoate <=> Urocanate + H2O (R02914, EC 4.2.1.49). Catalysed by urocanate hydratase: SACTE_2533.
Step 3: 4-Imidazolone-5-propanoate => N-Formimino-L-glutamate. 4-Imidazolone-5-propanoate + H2O <=> N-Formimino-L-glutamate (R02288, EC 3.5.2.7). Catalysed by imidazolonepropionase: SACTE_2530.
Step 4: N-Formimino-L-glutamate => N-Formyl-L-glutamate. Reaction R02286.
Step 5: N-Formyl-L-glutamate => L-Glutamate. Reaction R00525.

[Further reactions]
* Imidazole-4-acetaldehyde => Imidazole-4-acetate. Imidazole-4-acetaldehyde + NAD+ + H2O <=> Imidazole-4-acetate + NADH + H+ (R04065, EC 1.2.1.3). Catalysed by aldehyde dehydrogenase (NAD+): SACTE_0871, SACTE_1149, SACTE_2724, SACTE_2864, SACTE_4172.

[Modules complete in this genome]
* Histidine biosynthesis, PRPP => histidine (M00026)
